Nicotinate and nicotinamide metabolism in Lentilactobacillus kefiri DSM 20587 = JCM 5818
Subsystem of Lactobacillus kefiri DSM 20587 = JCM 5818 (Tjmoutinho/Lactobacillus), a genome-scale metabolic model of Lentilactobacillus kefiri DSM 20587 = JCM 5818. It holds 10 reactions and 15 genes.
The model file names no subsystems; reactions are grouped by the subsystem or pathway that their identifiers have in BiGG, VMH, KEGG or MetaCyc, so a group may be only a fragment of its pathway.

- ATP + NAD <-> NADP + ADP + H+ in the cytosol. ATP:NAD+ 2'-phosphotransferase (EC 2.7.1.23), encoded by 1423764_._4_._peg_._3555.
- ATP + NH3 + Deamido-NAD -> NAD + PPi + AMP + 2 H+ in the cytosol. deamido-NAD+:ammonia ligase (AMP-forming) (EC 6.3.1.5, 6.3.5.1), encoded by 1423764_._4_._peg_._1560 or 1423764_._4_._peg_._1561.
- H2O + Nicotinate ribonucleotide -> Phosphate + Nicotinate D-ribonucleoside in the cytosol. Nicotinate D-ribonucleotide phosphohydrolase (EC 3.1.3.5), encoded by 1423764_._4_._peg_._2225 or 1423764_._4_._peg_._2823.
- Phosphate + Nicotinate D-ribonucleoside <-> H+ + Niacin + Ribose 1-phosphate in the cytosol. Nicotinate D-ribonucleoside:orthophosphate ribosyltransferase (EC 2.4.2.1), encoded by 1423764_._4_._peg_._1041.
- PPi + Nicotinate ribonucleotide <-> PRPP + Niacin in the cytosol. Nicotinate D-ribonucleotide:diphosphate phosphoribosyltransferase (EC 2.4.2.11), encoded by 1423764_._4_._peg_._1557 or 1423764_._4_._peg_._1558 or 1423764_._4_._peg_._1559 or 1423764_._4_._peg_._2862.
- H+ + PRPP + Quinolinate -> CO2 + PPi + Nicotinate ribonucleotide in the cytosol. Nicotinate-nucleotide:pyrophosphate phosphoribosyltransferase (carboxylating) (EC 2.4.2.19), encoded by 1423764_._4_._peg_._201 or 1423764_._4_._peg_._1068.
- Phosphate + N-Ribosylnicotinamide <-> H+ + Nicotinamide + Ribose 1-phosphate in the cytosol. N-Ribosylnicotinamide:orthophosphate ribosyltransferase (EC 2.4.2.1), encoded by 1423764_._4_._peg_._1041.
- H2O + Nicotinamide -> NH3 + Niacin in the cytosol. Nicotinamide amidohydrolase (EC 3.5.1.19, 3.5.1.4), encoded by 1423764_._4_._peg_._3257.
- H2O + Nicotinamide ribonucleotide -> Phosphate + N-Ribosylnicotinamide in the cytosol. Nicotinamide ribonucleotide phosphohydrolase (EC 3.1.3.5), encoded by 1423764_._4_._peg_._2225 or 1423764_._4_._peg_._2823.
- ATP + N-Ribosylnicotinamide <-> ADP + H+ + Nicotinamide ribonucleotide in the cytosol. ATP:N-ribosylnicotinamide 5'-phosphotransferase (EC 2.7.1.22), encoded by 1423764_._4_._peg_._3336 or 1423764_._4_._peg_._898.

Genes: 1423764_._4_._peg_._2225, 1423764_._4_._peg_._2823, 1423764_._4_._peg_._201, 1423764_._4_._peg_._1068, 1423764_._4_._peg_._3257, 1423764_._4_._peg_._1041, 1423764_._4_._peg_._1557, 1423764_._4_._peg_._1558, 1423764_._4_._peg_._1559, 1423764_._4_._peg_._2862, 1423764_._4_._peg_._3336, 1423764_._4_._peg_._898, 1423764_._4_._peg_._3555, 1423764_._4_._peg_._1560, 1423764_._4_._peg_._1561